One subsystem of ecModel (SysBioChalmers/EnzymeConstrained_humanModels), a genome-scale metabolic model of Homo sapiens: 106 reactions and 8 genes.

- hexacosenoyl-CoA + O2 -> pmet_HMR_3326 in the peroxisome. (arm), encoded by ACOX3 or ACOX1.
- 12.8601 prot_O15254 [extracellular] + pmet_HMR_3326 [peroxisome] -> H2O2 [peroxisome] + trans,cis-2,17-hexacosadienoyl-CoA [peroxisome]. (No1), encoded by ACOX3.
- H2O [peroxisome] + trans,cis-2,17-hexacosadienoyl-CoA [peroxisome] + 1.5288e-07 prot_Q08426 [extracellular] -> 3(S)-hydroxy-hexacosenoyl-CoA [peroxisome]. (No1), encoded by EHHADH.
- 3(S)-hydroxy-hexacosenoyl-CoA + NAD+ -> pmet_HMR_3328 in the peroxisome. (arm), encoded by EHHADH or HSD17B4.
- 1.5288e-07 prot_Q08426 [extracellular] + pmet_HMR_3328 [peroxisome] -> 3-oxo-hexacosenoyl-CoA [peroxisome] + H+ [peroxisome] + NADH [peroxisome]. (No1), encoded by EHHADH.
- 3-oxo-hexacosenoyl-CoA + CoA -> pmet_HMR_3329 in the peroxisome. (arm), encoded by ACAA1 or MYO5B.
- 1.8769e-05 prot_P09110 [extracellular] + pmet_HMR_3329 [peroxisome] -> (15Z)-tetracosenoyl-CoA [peroxisome] + acetyl-CoA [peroxisome]. (No1), encoded by ACAA1.
- (15Z)-tetracosenoyl-CoA + O2 -> pmet_HMR_3330 in the peroxisome. (arm), encoded by ACOX3 or ACOX1.
- 12.8601 prot_O15254 [extracellular] + pmet_HMR_3330 [peroxisome] -> H2O2 [peroxisome] + trans,cis-2,15-tetracosadienoyl-CoA [peroxisome]. (No1), encoded by ACOX3.
- H2O [peroxisome] + trans,cis-2,15-tetracosadienoyl-CoA [peroxisome] + 1.5288e-07 prot_Q08426 [extracellular] -> 3(S)-hydroxy-cis-15-tetracosaenoyl-CoA [peroxisome]. (No1), encoded by EHHADH.
- 3(S)-hydroxy-cis-15-tetracosaenoyl-CoA + NAD+ -> pmet_HMR_3332 in the peroxisome. (arm), encoded by EHHADH or HSD17B4.
- 1.5288e-07 prot_Q08426 [extracellular] + pmet_HMR_3332 [peroxisome] -> 3-oxo-cis-15-tetracosaenoyl-CoA [peroxisome] + H+ [peroxisome] + NADH [peroxisome]. (No1), encoded by EHHADH.
- 3-oxo-cis-15-tetracosaenoyl-CoA + CoA -> pmet_HMR_3333 in the peroxisome. (arm), encoded by ACAA1 or MYO5B.
- 1.8769e-05 prot_P09110 [extracellular] + pmet_HMR_3333 [peroxisome] -> (13Z)-docosenoyl-CoA [peroxisome] + acetyl-CoA [peroxisome]. (No1), encoded by ACAA1.
- (13Z)-docosenoyl-CoA + O2 -> pmet_HMR_3334 in the peroxisome. (arm), encoded by ACOX3 or ACOX1.
- 12.8601 prot_O15254 [extracellular] + pmet_HMR_3334 [peroxisome] -> H2O2 [peroxisome] + trans,cis-2,13-docosadienoyl-CoA [peroxisome]. (No1), encoded by ACOX3.
- H2O [peroxisome] + trans,cis-2,13-docosadienoyl-CoA [peroxisome] + 1.5288e-07 prot_Q08426 [extracellular] -> 3(S)-hydroxy-13-cis-docosenoyl-CoA [peroxisome]. (No1), encoded by EHHADH.
- 3(S)-hydroxy-13-cis-docosenoyl-CoA + NAD+ -> pmet_HMR_3336 in the peroxisome. (arm), encoded by EHHADH or HSD17B4.
- 1.5288e-07 prot_Q08426 [extracellular] + pmet_HMR_3336 [peroxisome] -> 3-oxo-13cis-docosenoyl-CoA [peroxisome] + H+ [peroxisome] + NADH [peroxisome]. (No1), encoded by EHHADH.
- 3-oxo-13cis-docosenoyl-CoA + CoA -> pmet_HMR_3337 in the peroxisome. (arm), encoded by ACAA1 or MYO5B.
- 1.8769e-05 prot_P09110 [extracellular] + pmet_HMR_3337 [peroxisome] -> (11Z)-eicosenoyl-CoA [peroxisome] + acetyl-CoA [peroxisome]. (No1), encoded by ACAA1.
- (11Z)-eicosenoyl-CoA + O2 -> pmet_HMR_3338 in the peroxisome. (arm), encoded by ACOX3 or ACOX1.
- 12.8601 prot_O15254 [extracellular] + pmet_HMR_3338 [peroxisome] -> H2O2 [peroxisome] + trans,cis-2,11-eicosadienoyl-CoA [peroxisome]. (No1), encoded by ACOX3.
- H2O [peroxisome] + trans,cis-2,11-eicosadienoyl-CoA [peroxisome] + 1.5288e-07 prot_Q08426 [extracellular] -> 3(S)-hydroxy-11-cis-eicosenoyl-CoA [peroxisome]. (No1), encoded by EHHADH.
- 3(S)-hydroxy-11-cis-eicosenoyl-CoA + NAD+ -> pmet_HMR_3340 in the peroxisome. (arm), encoded by EHHADH or HSD17B4.
- 1.5288e-07 prot_Q08426 [extracellular] + pmet_HMR_3340 [peroxisome] -> 3-oxo-11-cis-eicosenoyl-CoA [peroxisome] + H+ [peroxisome] + NADH [peroxisome]. (No1), encoded by EHHADH.
- 3-oxo-11-cis-eicosenoyl-CoA + CoA -> pmet_HMR_3341 in the peroxisome. (arm), encoded by ACAA1 or MYO5B.
- 1.8769e-05 prot_P09110 [extracellular] + pmet_HMR_3341 [peroxisome] -> acetyl-CoA [peroxisome] + oleoyl-CoA [peroxisome]. (No1), encoded by ACAA1.
- O2 + oleoyl-CoA -> pmet_HMR_3342 in the peroxisome. (arm), encoded by ACOX3 or ACOX1.
- 12.8601 prot_O15254 [extracellular] + pmet_HMR_3342 [peroxisome] -> H2O2 [peroxisome] + trans,cis-octadeca-2,9-dienoyl-CoA [peroxisome]. (No1), encoded by ACOX3.
- H2O [peroxisome] + trans,cis-octadeca-2,9-dienoyl-CoA [peroxisome] + 1.5288e-07 prot_Q08426 [extracellular] -> (S)-3-hydroxyoleyleoyl-CoA [peroxisome]. (No1), encoded by EHHADH.
- (S)-3-hydroxyoleyleoyl-CoA + NAD+ -> pmet_HMR_3344 in the peroxisome. (arm), encoded by EHHADH or HSD17B4.
- 1.5288e-07 prot_Q08426 [extracellular] + pmet_HMR_3344 [peroxisome] -> 3-oxooleoyl-CoA [peroxisome] + H+ [peroxisome] + NADH [peroxisome]. (No1), encoded by EHHADH.
- 3-oxooleoyl-CoA + CoA -> pmet_HMR_3345 in the peroxisome. (arm), encoded by ACAA1 or MYO5B.
- 1.8769e-05 prot_P09110 [extracellular] + pmet_HMR_3345 [peroxisome] -> 7-hexadecenoyl-CoA [peroxisome] + acetyl-CoA [peroxisome]. (No1), encoded by ACAA1.
- 7-hexadecenoyl-CoA + O2 -> pmet_HMR_3346 in the peroxisome. (arm), encoded by ACOX3 or ACOX1.
- 12.8601 prot_O15254 [extracellular] + pmet_HMR_3346 [peroxisome] -> H2O2 [peroxisome] + trans,cis-hexadeca-2,7-dienoyl-CoA [peroxisome]. (No1), encoded by ACOX3.
- H2O [peroxisome] + trans,cis-hexadeca-2,7-dienoyl-CoA [peroxisome] + 1.5288e-07 prot_Q08426 [extracellular] -> (S)-3-hydroxy-7-hexadecenoyl-CoA [peroxisome]. (No1), encoded by EHHADH.
- (S)-3-hydroxy-7-hexadecenoyl-CoA + NAD+ -> pmet_HMR_3348 in the peroxisome. (arm), encoded by EHHADH or HSD17B4.
- 1.5288e-07 prot_Q08426 [extracellular] + pmet_HMR_3348 [peroxisome] -> 3-oxo-7-hexadecenoyl-CoA [peroxisome] + H+ [peroxisome] + NADH [peroxisome]. (No1), encoded by EHHADH.
- 3-oxo-7-hexadecenoyl-CoA + CoA -> pmet_HMR_3349 in the peroxisome. (arm), encoded by ACAA1 or MYO5B.
- 1.8769e-05 prot_P09110 [extracellular] + pmet_HMR_3349 [peroxisome] -> 5-tetradecenoyl-CoA [peroxisome] + acetyl-CoA [peroxisome]. (No1), encoded by ACAA1.
- 5-tetradecenoyl-CoA + O2 -> pmet_HMR_3350 in the peroxisome. (arm), encoded by ACOX3 or ACOX1.
- 12.8601 prot_O15254 [extracellular] + pmet_HMR_3350 [peroxisome] -> H2O2 [peroxisome] + trans,cis-myristo-2,5-dienoyl-CoA [peroxisome]. (No1), encoded by ACOX3.
- H2O [peroxisome] + trans,cis-myristo-2,5-dienoyl-CoA [peroxisome] + 1.5288e-07 prot_Q08426 [extracellular] -> cis-(3S)-hydroxytetradec-5-enoyl-CoA [peroxisome]. (No1), encoded by EHHADH.
- cis-(3S)-hydroxytetradec-5-enoyl-CoA + NAD+ -> pmet_HMR_3352 in the peroxisome. (arm), encoded by EHHADH or HSD17B4.
- 1.5288e-07 prot_Q08426 [extracellular] + pmet_HMR_3352 [peroxisome] -> 3-oxomyrist-5-enoyl-CoA [peroxisome] + H+ [peroxisome] + NADH [peroxisome]. (No1), encoded by EHHADH.
- 3-oxomyrist-5-enoyl-CoA + CoA -> pmet_HMR_3353 in the peroxisome. (arm), encoded by ACAA1 or MYO5B.
- 1.8769e-05 prot_P09110 [extracellular] + pmet_HMR_3353 [peroxisome] -> (3Z)-dodecenoyl-CoA [peroxisome] + acetyl-CoA [peroxisome]. (No1), encoded by ACAA1.
- (3Z)-dodecenoyl-CoA -> pmet_HMR_3355_REV in the peroxisome. (reversible) (arm), encoded by EHHADH or ECI1 or ECI2.
- 1.5288e-07 prot_Q08426 [extracellular] + pmet_HMR_3355_REV [peroxisome] -> (2E)-dodecenoyl-CoA [peroxisome]. (reversible) (No1), encoded by EHHADH.
- (2E)-dodecenoyl-CoA -> pmet_HMR_3355 in the peroxisome. (arm), encoded by EHHADH or ECI1 or ECI2.
- 1.5288e-07 prot_Q08426 [extracellular] + pmet_HMR_3355 [peroxisome] -> (3Z)-dodecenoyl-CoA [peroxisome]. (No1), encoded by EHHADH.
- 1.0175e-05 prot_P42126 [extracellular] + pmet_HMR_3355 [peroxisome] -> (3Z)-dodecenoyl-CoA [peroxisome]. (No2), encoded by ECI1.
- 1.0175e-05 prot_O75521 [extracellular] + pmet_HMR_3355 [peroxisome] -> (3Z)-dodecenoyl-CoA [peroxisome]. (No3), encoded by ECI2.
- (2E)-dodecenoyl-CoA -> pmet_HMR_3375 in the peroxisome. (arm), encoded by EHHADH or ECI1 or ECI2.
- 1.5288e-07 prot_Q08426 [extracellular] + pmet_HMR_3375 [peroxisome] -> (5Z)-dodecenoyl-CoA [peroxisome]. (No1), encoded by EHHADH.
- (5Z)-dodecenoyl-CoA -> pmet_HMR_3375_REV in the peroxisome. (reversible) (arm), encoded by EHHADH or ECI1 or ECI2.
- 1.5288e-07 prot_Q08426 [extracellular] + pmet_HMR_3375_REV [peroxisome] -> (2E)-dodecenoyl-CoA [peroxisome]. (reversible) (No1), encoded by EHHADH.
- 1.0175e-05 prot_P42126 [extracellular] + pmet_HMR_3375_REV [peroxisome] -> (2E)-dodecenoyl-CoA [peroxisome]. (reversible) (No2), encoded by ECI1.
- 1.0175e-05 prot_O75521 [extracellular] + pmet_HMR_3375_REV [peroxisome] -> (2E)-dodecenoyl-CoA [peroxisome]. (reversible) (No3), encoded by ECI2.
- 1.0175e-05 prot_P42126 [extracellular] + pmet_HMR_3375 [peroxisome] -> (5Z)-dodecenoyl-CoA [peroxisome]. (No2), encoded by ECI1.
- 1.0175e-05 prot_O75521 [extracellular] + pmet_HMR_3375 [peroxisome] -> (5Z)-dodecenoyl-CoA [peroxisome]. (No3), encoded by ECI2.
- 1.0175e-05 prot_P42126 [extracellular] + pmet_HMR_3355_REV [peroxisome] -> (2E)-dodecenoyl-CoA [peroxisome]. (reversible) (No2), encoded by ECI1.
- 1.0175e-05 prot_O75521 [extracellular] + pmet_HMR_3355_REV [peroxisome] -> (2E)-dodecenoyl-CoA [peroxisome]. (reversible) (No3), encoded by ECI2.
- 1.8769e-05 prot_Q9ULV0 [extracellular] + pmet_HMR_3353 [peroxisome] -> (3Z)-dodecenoyl-CoA [peroxisome] + acetyl-CoA [peroxisome]. (No2), encoded by MYO5B.
- 1.4172e-06 prot_P51659 [extracellular] + pmet_HMR_3352 [peroxisome] -> 3-oxomyrist-5-enoyl-CoA [peroxisome] + H+ [peroxisome] + NADH [peroxisome]. (No2), encoded by HSD17B4.
- 12.8601 prot_Q15067 [extracellular] + pmet_HMR_3350 [peroxisome] -> H2O2 [peroxisome] + trans,cis-myristo-2,5-dienoyl-CoA [peroxisome]. (No2), encoded by ACOX1.
- 1.8769e-05 prot_Q9ULV0 [extracellular] + pmet_HMR_3349 [peroxisome] -> 5-tetradecenoyl-CoA [peroxisome] + acetyl-CoA [peroxisome]. (No2), encoded by MYO5B.
- 1.4172e-06 prot_P51659 [extracellular] + pmet_HMR_3348 [peroxisome] -> 3-oxo-7-hexadecenoyl-CoA [peroxisome] + H+ [peroxisome] + NADH [peroxisome]. (No2), encoded by HSD17B4.
- 12.8601 prot_Q15067 [extracellular] + pmet_HMR_3346 [peroxisome] -> H2O2 [peroxisome] + trans,cis-hexadeca-2,7-dienoyl-CoA [peroxisome]. (No2), encoded by ACOX1.
- 1.8769e-05 prot_Q9ULV0 [extracellular] + pmet_HMR_3345 [peroxisome] -> 7-hexadecenoyl-CoA [peroxisome] + acetyl-CoA [peroxisome]. (No2), encoded by MYO5B.
- 1.4172e-06 prot_P51659 [extracellular] + pmet_HMR_3344 [peroxisome] -> 3-oxooleoyl-CoA [peroxisome] + H+ [peroxisome] + NADH [peroxisome]. (No2), encoded by HSD17B4.
- 12.8601 prot_Q15067 [extracellular] + pmet_HMR_3342 [peroxisome] -> H2O2 [peroxisome] + trans,cis-octadeca-2,9-dienoyl-CoA [peroxisome]. (No2), encoded by ACOX1.
- 1.8769e-05 prot_Q9ULV0 [extracellular] + pmet_HMR_3341 [peroxisome] -> acetyl-CoA [peroxisome] + oleoyl-CoA [peroxisome]. (No2), encoded by MYO5B.
- 1.4172e-06 prot_P51659 [extracellular] + pmet_HMR_3340 [peroxisome] -> 3-oxo-11-cis-eicosenoyl-CoA [peroxisome] + H+ [peroxisome] + NADH [peroxisome]. (No2), encoded by HSD17B4.
- 12.8601 prot_Q15067 [extracellular] + pmet_HMR_3338 [peroxisome] -> H2O2 [peroxisome] + trans,cis-2,11-eicosadienoyl-CoA [peroxisome]. (No2), encoded by ACOX1.
- 1.8769e-05 prot_Q9ULV0 [extracellular] + pmet_HMR_3337 [peroxisome] -> (11Z)-eicosenoyl-CoA [peroxisome] + acetyl-CoA [peroxisome]. (No2), encoded by MYO5B.
- 1.4172e-06 prot_P51659 [extracellular] + pmet_HMR_3336 [peroxisome] -> 3-oxo-13cis-docosenoyl-CoA [peroxisome] + H+ [peroxisome] + NADH [peroxisome]. (No2), encoded by HSD17B4.
- 12.8601 prot_Q15067 [extracellular] + pmet_HMR_3334 [peroxisome] -> H2O2 [peroxisome] + trans,cis-2,13-docosadienoyl-CoA [peroxisome]. (No2), encoded by ACOX1.
- 1.8769e-05 prot_Q9ULV0 [extracellular] + pmet_HMR_3333 [peroxisome] -> (13Z)-docosenoyl-CoA [peroxisome] + acetyl-CoA [peroxisome]. (No2), encoded by MYO5B.
- 1.4172e-06 prot_P51659 [extracellular] + pmet_HMR_3332 [peroxisome] -> 3-oxo-cis-15-tetracosaenoyl-CoA [peroxisome] + H+ [peroxisome] + NADH [peroxisome]. (No2), encoded by HSD17B4.
- 12.8601 prot_Q15067 [extracellular] + pmet_HMR_3330 [peroxisome] -> H2O2 [peroxisome] + trans,cis-2,15-tetracosadienoyl-CoA [peroxisome]. (No2), encoded by ACOX1.
- 1.8769e-05 prot_Q9ULV0 [extracellular] + pmet_HMR_3329 [peroxisome] -> (15Z)-tetracosenoyl-CoA [peroxisome] + acetyl-CoA [peroxisome]. (No2), encoded by MYO5B.
- 1.4172e-06 prot_P51659 [extracellular] + pmet_HMR_3328 [peroxisome] -> 3-oxo-hexacosenoyl-CoA [peroxisome] + H+ [peroxisome] + NADH [peroxisome]. (No2), encoded by HSD17B4.
- 12.8601 prot_Q15067 [extracellular] + pmet_HMR_3326 [peroxisome] -> H2O2 [peroxisome] + trans,cis-2,17-hexacosadienoyl-CoA [peroxisome]. (No2), encoded by ACOX1.
- O2 + palmitoleoyl-CoA -> pmet_HMR_3364 in the peroxisome. (arm), encoded by ACOX3 or ACOX1.
- 12.8601 prot_O15254 [extracellular] + pmet_HMR_3364 [peroxisome] -> H2O2 [peroxisome] + trans,cis-hexadeca-2,9-dienoyl-CoA [peroxisome]. (No1), encoded by ACOX3.
- H2O [peroxisome] + trans,cis-hexadeca-2,9-dienoyl-CoA [peroxisome] + 1.5288e-07 prot_Q08426 [extracellular] -> (S)-3-hydroxypalmitoleoyl-CoA [peroxisome]. (No1), encoded by EHHADH.
- (S)-3-hydroxypalmitoleoyl-CoA + NAD+ -> pmet_HMR_3367 in the peroxisome. (arm), encoded by EHHADH or HSD17B4.
- 1.5288e-07 prot_Q08426 [extracellular] + pmet_HMR_3367 [peroxisome] -> 3-oxopalmitoleoyl-CoA [peroxisome] + H+ [peroxisome] + NADH [peroxisome]. (No1), encoded by EHHADH.
- 3-oxopalmitoleoyl-CoA + CoA -> pmet_HMR_3368 in the peroxisome. (arm), encoded by ACAA1 or MYO5B.
- 1.8769e-05 prot_P09110 [extracellular] + pmet_HMR_3368 [peroxisome] -> (7Z)-tetradecenoyl-CoA [peroxisome] + acetyl-CoA [peroxisome]. (No1), encoded by ACAA1.
- (7Z)-tetradecenoyl-CoA + O2 -> pmet_HMR_3369 in the peroxisome. (arm), encoded by ACOX3 or ACOX1.
- 12.8601 prot_O15254 [extracellular] + pmet_HMR_3369 [peroxisome] -> H2O2 [peroxisome] + trans,cis-myristo-2,7-dienoyl-CoA [peroxisome]. (No1), encoded by ACOX3.
- H2O [peroxisome] + trans,cis-myristo-2,7-dienoyl-CoA [peroxisome] + 1.5288e-07 prot_Q08426 [extracellular] -> cis-(3S)-hydroxytetradec-7-enoyl-CoA [peroxisome]. (No1), encoded by EHHADH.
- cis-(3S)-hydroxytetradec-7-enoyl-CoA + NAD+ -> pmet_HMR_3372 in the peroxisome. (arm), encoded by EHHADH or HSD17B4.
- 1.5288e-07 prot_Q08426 [extracellular] + pmet_HMR_3372 [peroxisome] -> 3-oxomyrist-7-enoyl-CoA [peroxisome] + H+ [peroxisome] + NADH [peroxisome]. (No1), encoded by EHHADH.
- 3-oxomyrist-7-enoyl-CoA + CoA -> pmet_HMR_3373 in the peroxisome. (arm), encoded by ACAA1 or MYO5B.
- 1.8769e-05 prot_P09110 [extracellular] + pmet_HMR_3373 [peroxisome] -> (5Z)-dodecenoyl-CoA [peroxisome] + acetyl-CoA [peroxisome]. (No1), encoded by ACAA1.
- 1.8769e-05 prot_Q9ULV0 [extracellular] + pmet_HMR_3373 [peroxisome] -> (5Z)-dodecenoyl-CoA [peroxisome] + acetyl-CoA [peroxisome]. (No2), encoded by MYO5B.
- 1.4172e-06 prot_P51659 [extracellular] + pmet_HMR_3372 [peroxisome] -> 3-oxomyrist-7-enoyl-CoA [peroxisome] + H+ [peroxisome] + NADH [peroxisome]. (No2), encoded by HSD17B4.
- 12.8601 prot_Q15067 [extracellular] + pmet_HMR_3369 [peroxisome] -> H2O2 [peroxisome] + trans,cis-myristo-2,7-dienoyl-CoA [peroxisome]. (No2), encoded by ACOX1.
- 1.8769e-05 prot_Q9ULV0 [extracellular] + pmet_HMR_3368 [peroxisome] -> (7Z)-tetradecenoyl-CoA [peroxisome] + acetyl-CoA [peroxisome]. (No2), encoded by MYO5B.
- 1.4172e-06 prot_P51659 [extracellular] + pmet_HMR_3367 [peroxisome] -> 3-oxopalmitoleoyl-CoA [peroxisome] + H+ [peroxisome] + NADH [peroxisome]. (No2), encoded by HSD17B4.
- 12.8601 prot_Q15067 [extracellular] + pmet_HMR_3364 [peroxisome] -> H2O2 [peroxisome] + trans,cis-hexadeca-2,9-dienoyl-CoA [peroxisome]. (No2), encoded by ACOX1.

Genes: ACOX3, ACOX1, EHHADH, HSD17B4, ACAA1, MYO5B, ECI1, ECI2

Subsystem: Beta oxidation of unsaturated fatty acids (n-9) (peroxisomal)